Phosphatidylethanolamine Biosynthesis PE(14:1(9Z)/22:1(13Z)) (SMP0071332, PW072348)

Organism: Mus musculus
Category: Metabolite Pathway / Metabolic
Propagated by homology from PW015978

Summary
Phosphatidylethanolamines (PE) are a class of phospholipids that incorporate a phosphoric acid headgroup into a diacylglycerol backbone. They are the second most abundant phospholipid in eukaryotic cell membranes, and contrary to phosphatidylcholine, it is concentrated with phosphatidylserine in the cell membrane's inner leaflet. In the visualization, all enzymes that are dark green in colour are membrane-localized. The first pathway synthesizes phosphatidylethanolamine from ethanolamine via the Kennedy pathway. First, the cytosol-localized enzyme choline/ethanolamine kinase catalyzes the conversion of choline into phosphocholine. Second, choline-phosphate cytidylyltransferase, localized to the endoplasmic reticulum membrane, catalyzes the conversion of phosphocholine to CDP-choline. Last, choline/ethanolaminephosphotransferase catalyzes phosphatidylcholine biosynthesis from CDP-choline. It requires either magnesium or manganese ions as cofactors. Phosphatidylethanolamine is also synthesized from phosphatidylserine at the mitochondrial inner membrane by phosphatidylserine decarboxylase. Phosphatidylserine, itself, is synthesized using a base-exchange reaction with phosphatidylcholine. This reaction is catalyzed by phosphatidylserine synthase which is located in the endoplasmic reticulum membrane.

Reactions
1. PC(14:1(9Z)/22:1(13Z)) + L-Serine => Choline + PS(14:1(9Z)/22:1(13Z)); catalyst: Phosphatidylserine synthase 1 (Ptdss1); EC 2.7.8.-
2. Transport: PS(14:1(9Z)/22:1(13Z)) [Endoplasmic Reticulum Membrane] => PS(14:1(9Z)/22:1(13Z)) [Mitochondrial Inner Membrane]
3. PS(14:1(9Z)/22:1(13Z)) => Carbon dioxide + PE(14:1(9Z)/22:1(13Z)); catalyst: Phosphatidylserine decarboxylase proenzyme, mitochondrial (Pisd)
4. Transport: PE(14:1(9Z)/22:1(13Z)) [Endoplasmic Reticulum Membrane] => PE(14:1(9Z)/22:1(13Z)) [Mitochondrial Inner Membrane]
5. Ethanolamine + Adenosine triphosphate => Adenosine diphosphate + Hydrogen Ion + O-Phosphoethanolamine; catalyst: Choline kinase alpha (Chka); EC 2.7.1.82
6. Cytidine triphosphate + O-Phosphoethanolamine => CDP-Ethanolamine + Pyrophosphate; catalyst: Ethanolamine-phosphate cytidylyltransferase (Pcyt2); EC 2.7.7.14
7. CDP-Ethanolamine + DG(14:1(9Z)/22:1(13Z)/0:0) => Cytidine monophosphate + PE(14:1(9Z)/22:1(13Z)); catalyst: Choline/ethanolaminephosphotransferase 1 (Cept1)

Linked pathways
Phosphatidylcholine Biosynthesis via PC(14:1(9Z)/22:1(13Z))

Proteins
Phosphatidylserine synthase 1 (Ptdss1, Q99LH2); Ethanolamine-phosphate cytidylyltransferase (Pcyt2, Q922E4); Choline kinase alpha (Chka, O54804); Choline/ethanolaminephosphotransferase 1 (Cept1, Q8BGS7); Phosphatidylserine decarboxylase proenzyme, mitochondrial (Pisd, Q8BSF4)

Metabolites
Adenosine diphosphate; Adenosine triphosphate; CDP-Ethanolamine; Carbon dioxide; Choline; Cytidine monophosphate; Cytidine triphosphate; DG(14:1(9Z)/22:1(13Z)/0:0); Ethanolamine; Hydrogen Ion; L-Serine; O-Phosphoethanolamine; PC(14:1(9Z)/22:1(13Z)); PE(14:1(9Z)/22:1(13Z)); PS(14:1(9Z)/22:1(13Z)); Pyrophosphate

References
PMID 19468303, PMID 15489334, PMID 15161093, PMID 21183079, PMID 10432300, PMID 16141072, PMID 6862014